Pathway: Biosynthesis of secondary metabolites - Clostridium felsineum DSM 7320 (part 2 of 2)
KEGG pathway crw01110
Organism: Clostridium felsineum DSM 7320 (Prokaryotes > Bacteria > Clostridia > Clostridium)
Projected from a reference pathway through KEGG orthologs, so not all of it need apply to this organism.

[Further reactions]
- Citrate <=> cis-Aconitate. Citrate <=> cis-Aconitate + H2O (R01325, EC 4.2.1.3). Catalysed by aconitate hydratase A / 2-methylisocitrate dehydratase: leuC (CROST_015150).
- cis-Aconitate <=> Isocitrate. Isocitrate <=> cis-Aconitate + H2O (R01900, EC 4.2.1.3). Catalysed by aconitate hydratase A / 2-methylisocitrate dehydratase: leuC.
- L-Arogenate <=> L-Phenylalanine. L-Arogenate <=> L-Phenylalanine + H2O + CO2 (R00691, EC 4.2.1.51). Catalysed by prephenate dehydratase: pheA.
- L-Glutamate + L-Cysteine => gamma-L-Glutamyl-L-cysteine. ATP + L-Glutamate + L-Cysteine <=> ADP + Orthophosphate + gamma-L-Glutamyl-L-cysteine (R00894, EC 6.3.2.2). Catalysed by glutamate---cysteine ligase: gshA (CROST_027040).
- trans,trans-Farnesyl diphosphate <=> di-trans,poly-cis-Undecaprenyl diphosphate. trans,trans-Farnesyl diphosphate + 8 Isopentenyl diphosphate <=> di-trans,poly-cis-Undecaprenyl diphosphate + 8 Diphosphate (R06447, EC 2.5.1.31). Catalysed by undecaprenyl diphosphate synthase: uppS (CROST_023870), ispU (CROST_028430).
- Acyl-carrier protein + Malonyl-CoA <=> Malonyl-[acyl-carrier protein]. Malonyl-CoA + Acyl-carrier protein <=> CoA + Malonyl-[acyl-carrier protein] (R01626, EC 2.3.1.39). Catalysed by [acyl-carrier-protein] S-malonyltransferase: fabD_1 (CROST_012100), fenF (CROST_027960), CROST_029100, fabD_2 (CROST_044760).
- Acetyl-CoA <=> Malonyl-CoA. ATP + Acetyl-CoA + HCO3- <=> ADP + Orthophosphate + Malonyl-CoA (R00742, EC 6.4.1.2). Catalysed by acetyl-CoA carboxylase, biotin carboxylase subunit: cfiB (CROST_029170), accC (CROST_044710); acetyl-CoA carboxylase carboxyl transferase subunit alpha: accA_1 (CROST_029150), accA_2 (CROST_044690); acetyl-CoA carboxylase carboxyl transferase subunit beta: accD_1 (CROST_029140), accD_2 (CROST_044700); acetyl-CoA carboxylase biotin carboxyl carrier protein: accB_1 (CROST_029160), accB_2 (CROST_044730).
- cis-beta-D-Glucosyl-2-hydroxycinnamate <=> cis-2-Hydroxycinnamate. cis-beta-D-Glucosyl-2-hydroxycinnamate + H2O <=> cis-2-Hydroxycinnamate + D-Glucose (R04998, EC 3.2.1.21). Catalysed by beta-glucosidase: bglB (CROST_035850); beta-glucosidase: bglA_1 (CROST_033600), bglA_2 (CROST_033660).
- Malonyl-CoA <=> Dodecanoyl-[acyl-carrier protein]. Malonyl-CoA + Acetyl-CoA <=> Dodecanoyl-[acyl-carrier protein] (R11671). Catalysed by 3-oxoacyl-[acyl-carrier protein] reductase: fabG_1 (CROST_012110), fabG_2 (CROST_021670), fabG_3 (CROST_033800), fabG_4 (CROST_038810), fabG_5 (CROST_043720), fabG_6 (CROST_044750); [acyl-carrier-protein] S-malonyltransferase: fabD_1, fenF, CROST_029100, fabD_2.
- L-Aspartate <=> Oxaloacetate. L-Aspartate + 2-Oxoglutarate <=> Oxaloacetate + L-Glutamate (R00355, EC 2.6.1.1). Catalysed by aspartate aminotransferase: CROST_015440, CROST_024150; aspartate aminotransferase: aspC.
- Glycerone phosphate <=> sn-Glycerol 1-phosphate. sn-Glycerol 1-phosphate + NAD+ <=> Glycerone phosphate + NADH + H+ (R05679, EC 1.1.1.261). Catalysed by glycerol-1-phosphate dehydrogenase [NAD(P)+]: egsA (CROST_026260).
- Glycerone phosphate <=> sn-Glycerol 1-phosphate. sn-Glycerol 1-phosphate + NADP+ <=> Glycerone phosphate + NADPH + H+ (R05680, EC 1.1.1.261). Catalysed by glycerol-1-phosphate dehydrogenase [NAD(P)+]: egsA.
- Pyruvate <=> Phosphoenolpyruvate. ATP + Pyruvate + H2O <=> AMP + Phosphoenolpyruvate + Orthophosphate (R00199, EC 2.7.9.2). Catalysed by pyruvate, water dikinase: CROST_013450, CROST_013490.
- Pyruvate <=> Phosphoenolpyruvate. ATP + Pyruvate <=> ADP + Phosphoenolpyruvate (R00200, EC 2.7.1.40). Catalysed by pyruvate kinase: pyk_1 (CROST_008830), pyk_2 (CROST_015900).
- Pyruvate <=> Acetyl-CoA. 2 Reduced ferredoxin + Acetyl-CoA + CO2 + 2 H+ <=> 2 Oxidized ferredoxin + Pyruvate + CoA (R01196, EC 1.2.7.1, 1.2.7.11). Catalysed by 2-oxoglutarate/2-oxoacid ferredoxin oxidoreductase subunit alpha: korA (CROST_038790); 2-oxoglutarate/2-oxoacid ferredoxin oxidoreductase subunit beta: CROST_038780; pyruvate-ferredoxin/flavodoxin oxidoreductase: CROST_020010, CROST_031560.
- 4-Coumarate <=> 4-Hydroxystyrene. 4-Coumarate <=> 4-Hydroxystyrene + CO2 (R02952, EC 4.1.1.102). Catalysed by flavin prenyltransferase: ubiX.
- L-Tyrosine <=> 3-(4-Hydroxyphenyl)pyruvate. L-Tyrosine + 2-Oxoglutarate <=> 3-(4-Hydroxyphenyl)pyruvate + L-Glutamate (R00734, EC 2.6.1.1, 2.6.1.9). Catalysed by aspartate aminotransferase: CROST_015440, CROST_024150; histidinol-phosphate aminotransferase: hisC_2; aspartate aminotransferase: aspC.
- Dimethylallyl diphosphate <=> tRNA containing 6-isopentenyladenosine. Dimethylallyl diphosphate + tRNA adenine <=> Diphosphate + tRNA containing 6-isopentenyladenosine (R01122, EC 2.5.1.75). Catalysed by tRNA dimethylallyltransferase: miaA (CROST_024300).
- Dimethylallyl diphosphate <=> 1-Hydroxy-2-methyl-2-butenyl 4-diphosphate. Dimethylallyl diphosphate + 2 Oxidized ferredoxin + H2O <=> 1-Hydroxy-2-methyl-2-butenyl 4-diphosphate + 2 Reduced ferredoxin + 2 H+ (R08210, EC 1.17.7.4). Catalysed by 4-hydroxy-3-methylbut-2-en-1-yl diphosphate reductase: ispH.
- Menaquinone <=> Menaquinol. Menaquinone + H+ + NADH <=> Menaquinol + NAD+ (R02964, EC 1.6.5.2). Catalysed by NAD(P)H dehydrogenase (quinone): kefF (CROST_002210).
- Phylloquinol <=> Phylloquinone. Phylloquinone + NADH + H+ <=> Phylloquinol + NAD+ (R03816, EC 1.6.5.2). Catalysed by NAD(P)H dehydrogenase (quinone): kefF.
- (S)-2-Acetolactate <=> (R)-Acetoin. (S)-2-Acetolactate <=> (R)-Acetoin + CO2 (R02948, EC 4.1.1.5). Catalysed by acetolactate decarboxylase: aldB (CROST_009830).
- 2-Oxoglutarate <=> Succinyl-CoA. 2 Reduced ferredoxin + Succinyl-CoA + CO2 + 2 H+ <=> 2 Oxidized ferredoxin + 2-Oxoglutarate + CoA (R01197, EC 1.2.7.11, 1.2.7.3). Catalysed by 2-oxoglutarate/2-oxoacid ferredoxin oxidoreductase subunit alpha: korA; 2-oxoglutarate/2-oxoacid ferredoxin oxidoreductase subunit beta: CROST_038780; 2-oxoglutarate ferredoxin oxidoreductase subunit gamma: porC (CROST_038770).
- L-Glutamate <=> 2-Oxoglutarate. 2 L-Glutamate + NADP+ <=> L-Glutamine + 2-Oxoglutarate + NADPH + H+ (R00114, EC 1.4.1.13). Catalysed by glutamate synthase (NADPH) large chain: gltB (CROST_021430); glutamate synthase (NADPH) small chain: gltD_1 (CROST_009980), gltD_2 (CROST_021440).
- L-Glutamate <=> L-Glutamyl 5-phosphate. ATP + L-Glutamate <=> ADP + L-Glutamyl 5-phosphate (R00239, EC 2.7.2.11). Catalysed by glutamate 5-kinase: proB (CROST_041550).
- L-Glutamate <=> N-Acetyl-L-glutamate. Acetyl-CoA + L-Glutamate <=> CoA + N-Acetyl-L-glutamate (R00259, EC 2.3.1.1). Catalysed by glutamate N-acetyltransferase / amino-acid N-acetyltransferase: argJ (CROST_030230), oat2 (CROST_038520).
- N-Acetyl-L-glutamate <=> N-Acetyl-L-glutamate 5-phosphate. ATP + N-Acetyl-L-glutamate <=> ADP + N-Acetyl-L-glutamate 5-phosphate (R02649, EC 2.7.2.8). Catalysed by acetylglutamate kinase: argB (CROST_030210).
- 3-Phospho-D-glycerate <=> 3-Phospho-D-glyceroyl phosphate. ATP + 3-Phospho-D-glycerate <=> ADP + 3-Phospho-D-glyceroyl phosphate (R01512, EC 2.7.2.3). Catalysed by phosphoglycerate kinase: pgk_tpi (CROST_011780).
- 3-Phospho-D-glycerate <=> 3-Phosphonooxypyruvate. 3-Phospho-D-glycerate + NAD+ <=> 3-Phosphonooxypyruvate + NADH + H+ (R01513, EC 1.1.1.95). Catalysed by D-3-phosphoglycerate dehydrogenase / 2-oxoglutarate reductase: CROST_002180.
- L-Serine <=> Pyruvate. L-Serine <=> Pyruvate + Ammonia (R00220, EC 4.3.1.17). Catalysed by L-serine dehydratase: sdhB (CROST_011360), sdhA (CROST_011370).
- L-Cystathionine <=> L-Homocysteine. L-Cystathionine + H2O <=> L-Homocysteine + Ammonia + Pyruvate (R01286, EC 4.4.1.13). Catalysed by cysteine-S-conjugate beta-lyase: metC (CROST_006810), mccB_2 (CROST_014720); cysteine-S-conjugate beta-lyase: patB_1 (CROST_009780), patB_2 (CROST_012980).
- L-Homocysteine <=> L-Methionine. 5-Methyltetrahydrofolate + L-Homocysteine <=> Tetrahydrofolate + L-Methionine (R00946, EC 2.1.1.13). Catalysed by 5-methyltetrahydrofolate--homocysteine methyltransferase: metH (CROST_010570); methionine synthase / methylenetetrahydrofolate reductase (NADH): yitJ (CROST_005790).
- 2-(2'-Methylthio)ethylmalic acid <=> 3-(2'-Methylthio)ethylmalic acid (R08620, EC 4.2.1.170). Catalysed by 3-isopropylmalate/(R)-2-methylmalate dehydratase large subunit: dmdA.
- 2-Oxo-5-methylthiopentanoic acid <=> Homomethionine. 2-Oxo-5-methylthiopentanoic acid + L-Amino acid <=> Homomethionine + 2-Oxo acid (R08622, EC 2.6.1.-). Catalysed by branched-chain amino acid aminotransferase: ilvE, dat_2.
- L-Homocysteine <=> L-Methionine. S-Methyl-L-methionine + L-Homocysteine <=> 2 L-Methionine (R11063, EC 2.1.1.10). Catalysed by homocysteine S-methyltransferase: mmuM (CROST_042820).
- D-Glycerate <=> 2-Phospho-D-glycerate. D-Glycerate + ATP <=> 2-Phospho-D-glycerate + ADP (R08572, EC 2.7.1.165). Catalysed by glycerate 2-kinase: garK (CROST_036910).
- 2-Phospho-D-glycerate <=> Phosphoenolpyruvate. 2-Phospho-D-glycerate <=> Phosphoenolpyruvate + H2O (R00658, EC 4.2.1.11). Catalysed by enolase 1/2/3: eno (CROST_011810).
- 2-Phospho-D-glycerate <=> 3-Phospho-D-glycerate (R01518, EC 5.4.2.11, 5.4.2.12). Catalysed by 2,3-bisphosphoglycerate-dependent phosphoglycerate mutase: gpmA (CROST_035340); 2,3-bisphosphoglycerate-independent phosphoglycerate mutase: gpmI (CROST_011800).
- Ammonia <=> L-Glutamine. L-Glutamine + H2O <=> L-Glutamate + Ammonia (R00256, EC 6.3.5.5). Catalysed by carbamoyl-phosphate synthase large subunit: carB_1, carB_2; carbamoyl-phosphate synthase small subunit: carA.
- L-Proline <=> (S)-1-Pyrroline-5-carboxylate. L-Proline + NAD+ <=> (S)-1-Pyrroline-5-carboxylate + NADH + H+ (R01248, EC 1.5.1.2). Catalysed by pyrroline-5-carboxylate reductase: proC (CROST_041540).
- L-Proline <=> (S)-1-Pyrroline-5-carboxylate. L-Proline + NADP+ <=> (S)-1-Pyrroline-5-carboxylate + NADPH + H+ (R01251, EC 1.5.1.2). Catalysed by pyrroline-5-carboxylate reductase: proC.
- ATP + Glycerol <=> ADP + sn-Glycerol 3-phosphate (R00847, EC 2.7.1.30). Catalysed by glycerol kinase: glpK_1 (CROST_018790), glpK_2 (CROST_023750).
- Links Triacylglycerol and 1,2-Diacyl-sn-glycerol. Triacylglycerol + H2O <=> 1,2-Diacyl-sn-glycerol + Fatty acid (R02250, EC 3.1.1.3). Catalysed by triacylglycerol lipase: CROST_011860, CROST_015790.
- CDP-diacylglycerol <=> Phosphatidylserine. CDP-diacylglycerol + L-Serine <=> CMP + Phosphatidylserine (R01800, EC 2.7.8.8). Catalysed by CDP-diacylglycerol---serine O-phosphatidyltransferase: CROST_011390, CROST_013460, CROST_046060.
- Phosphatidylserine <=> Phosphatidylethanolamine. Phosphatidylserine <=> Phosphatidylethanolamine + CO2 (R02055, EC 4.1.1.65). Catalysed by phosphatidylserine decarboxylase: psd_1 (CROST_002400), psd_2 (CROST_009380), psd2 (CROST_013470).
- Phosphatidate <=> CDP-diacylglycerol. CTP + Phosphatidate <=> Diphosphate + CDP-diacylglycerol (R01799, EC 2.7.7.41). Catalysed by phosphatidate cytidylyltransferase: CROST_023880.
- Phosphatidate <=> 1-Acyl-sn-glycerol 3-phosphate. Phosphatidate + CoA <=> 1-Acyl-sn-glycerol 3-phosphate + Acyl-CoA (R02241, EC 2.3.1.51). Catalysed by 1-acyl-sn-glycerol-3-phosphate acyltransferase: CROST_011510, CROST_015110.
- Phosphatidylcholine <=> 1,2-Diacyl-sn-glycerol. Phosphatidylcholine + H2O <=> 1,2-Diacyl-sn-glycerol + Choline phosphate (R01312, EC 3.1.4.3). Catalysed by phospholipase C: CROST_015710.
- 1,2-Diacyl-sn-glycerol <=> Phosphatidate. ATP + 1,2-Diacyl-sn-glycerol <=> ADP + Phosphatidate (R02240, EC 2.7.1.107). Catalysed by diacylglycerol kinase (ATP): CROST_018550.
- Phosphatidylethanolamine <=> 1,2-Diacyl-sn-glycerol. Phosphatidylethanolamine + H2O <=> 1,2-Diacyl-sn-glycerol + Ethanolamine phosphate (R02052, EC 3.1.4.3). Catalysed by phospholipase C: CROST_015710.
- L-Glutamate 5-semialdehyde <=> L-Glutamyl 5-phosphate. L-Glutamate 5-semialdehyde + Orthophosphate + NADP+ <=> L-Glutamyl 5-phosphate + NADPH + H+ (R03313, EC 1.2.1.41). Catalysed by glutamate-5-semialdehyde dehydrogenase: proA (CROST_041560).
- N-Acetyl-L-glutamate 5-semialdehyde <=> N-Acetyl-L-glutamate 5-phosphate. N-Acetyl-L-glutamate 5-semialdehyde + Orthophosphate + NADP+ <=> N-Acetyl-L-glutamate 5-phosphate + NADPH + H+ (R03443, EC 1.2.1.38). Catalysed by N-acetyl-gamma-glutamyl-phosphate reductase: argC (CROST_030220).
- S-Adenosylmethioninamine + Putrescine <=> Spermidine. S-Adenosylmethioninamine + Putrescine <=> 5'-Methylthioadenosine + Spermidine (R01920, EC 2.5.1.16). Catalysed by spermidine synthase: speE (CROST_033350).
- sn-Glycerol 3-phosphate <=> Glycerone phosphate. sn-Glycerol 3-phosphate + NAD+ <=> Glycerone phosphate + NADH + H+ (R00842, EC 1.1.1.94). Catalysed by glycerol-3-phosphate dehydrogenase (NAD(P)+): gpsA (CROST_022890).
- sn-Glycerol 3-phosphate <=> Glycerone phosphate. sn-Glycerol 3-phosphate + NADP+ <=> Glycerone phosphate + NADPH + H+ (R00844, EC 1.1.1.94). Catalysed by glycerol-3-phosphate dehydrogenase (NAD(P)+): gpsA.
- sn-Glycerol 3-phosphate <=> Glycerone phosphate. sn-Glycerol 3-phosphate + FAD <=> Glycerone phosphate + FADH2 (R00848, EC 1.1.5.3). Catalysed by glycerol-3-phosphate dehydrogenase: lhgD (CROST_018800).
- D-Ribulose 5-phosphate <=> D-Xylulose 5-phosphate (R01529, EC 5.1.3.1). Catalysed by ribulose-phosphate 3-epimerase: rpe_1 (CROST_007240), rpe_2 (CROST_023070).
- D-Fructose 6-phosphate <=> D-Fructose 1,6-bisphosphate. ATP + D-Fructose 6-phosphate <=> ADP + D-Fructose 1,6-bisphosphate (R00756, EC 2.7.1.11). Catalysed by 6-phosphofructokinase 1: pfkA (CROST_008820).
- D-Fructose 1,6-bisphosphate <=> Glycerone phosphate + D-Glyceraldehyde 3-phosphate (R01068, EC 4.1.2.13). Catalysed by fructose-bisphosphate aldolase, class I: fda (CROST_046410); fructose-bisphosphate aldolase, class II: fba (CROST_013710).
- D-Glyceraldehyde 3-phosphate <=> Glycerone phosphate (R01015, EC 5.3.1.1). Catalysed by triosephosphate isomerase (TIM): tpiA (CROST_011790).
- D-Glyceraldehyde 3-phosphate <=> 3-Phospho-D-glyceroyl phosphate. D-Glyceraldehyde 3-phosphate + Orthophosphate + NAD+ <=> 3-Phospho-D-glyceroyl phosphate + NADH + H+ (R01061, EC 1.2.1.12). Catalysed by glyceraldehyde 3-phosphate dehydrogenase (phosphorylating): gap (CROST_011770).
- D-Glyceraldehyde 3-phosphate + D-Fructose 6-phosphate <=> D-Erythrose 4-phosphate + D-Xylulose 5-phosphate. D-Fructose 6-phosphate + D-Glyceraldehyde 3-phosphate <=> D-Erythrose 4-phosphate + D-Xylulose 5-phosphate (R01067, EC 2.2.1.1). Catalysed by transketolase: aptA_1 (CROST_007170), aptB_1 (CROST_007180), tkt_1 (CROST_014840), tkt_2 (CROST_019110), aptA_2 (CROST_023730), aptB_2 (CROST_023740).
- D-Glyceraldehyde 3-phosphate + Sedoheptulose 7-phosphate <=> D-Xylulose 5-phosphate + D-Ribose 5-phosphate. Sedoheptulose 7-phosphate + D-Glyceraldehyde 3-phosphate <=> D-Ribose 5-phosphate + D-Xylulose 5-phosphate (R01641, EC 2.2.1.1). Catalysed by transketolase: aptA_1, aptB_1, tkt_1, tkt_2, aptA_2, aptB_2.
- D-Ribose 5-phosphate <=> 5-Phospho-alpha-D-ribose 1-diphosphate. ATP + D-Ribose 5-phosphate <=> AMP + 5-Phospho-alpha-D-ribose 1-diphosphate (R01049, EC 2.7.6.1). Catalysed by ribose-phosphate pyrophosphokinase: prs_1 (CROST_013640), prs_2 (CROST_041060).
- D-Ribose 5-phosphate <=> D-Ribulose 5-phosphate (R01056, EC 5.3.1.6). Catalysed by ribose 5-phosphate isomerase A: rpiA (CROST_012500); ribose 5-phosphate isomerase B: ywlF (CROST_012320), rpiB (CROST_037410).
- D-Glyceraldehyde 3-phosphate + Sedoheptulose 7-phosphate <=> D-Erythrose 4-phosphate + D-Fructose 6-phosphate. Sedoheptulose 7-phosphate + D-Glyceraldehyde 3-phosphate <=> D-Erythrose 4-phosphate + D-Fructose 6-phosphate (R08575, EC 2.2.1.2). Catalysed by transaldolase: tal_1 (CROST_007190), tal_2 (CROST_019100), tal_3 (CROST_023760), tal_4 (CROST_033460).
- D-Fructose 6-phosphate <=> D-Fructose 1,6-bisphosphate. D-Fructose 1,6-bisphosphate + H2O <=> D-Fructose 6-phosphate + Orthophosphate (R00762, EC 3.1.3.11). Catalysed by fructose-1,6-bisphosphatase II: glpX (CROST_017760); fructose-1,6-bisphosphatase III: fbp (CROST_026710).
- Indole <=> L-Tryptophan. L-Serine + Indole <=> L-Tryptophan + H2O (R00674, EC 4.2.1.20). Catalysed by tryptophan synthase alpha chain: trpA; tryptophan synthase beta chain: trpB.
- S-Adenosyl-L-methionine <=> S-Adenosylmethioninamine. S-Adenosyl-L-methionine + H+ <=> S-Adenosylmethioninamine + CO2 (R00178, EC 4.1.1.50). Catalysed by S-adenosylmethionine decarboxylase: speD (CROST_033340).
- L-Arginine <=> Urea + L-Ornithine. L-Arginine + H2O <=> L-Ornithine + Urea (R00551, EC 3.5.3.1). Catalysed by arginase: rocF (CROST_016170).
- L-Arginine <=> Agmatine. L-Arginine <=> Agmatine + CO2 (R00566, EC 4.1.1.19). Catalysed by arginine decarboxylase: speA_2 (CROST_029670).
- Prephenate <=> 3-(4-Hydroxyphenyl)pyruvate. Prephenate + NAD+ <=> 3-(4-Hydroxyphenyl)pyruvate + CO2 + NADH + H+ (R01728, EC 1.3.1.12). Catalysed by prephenate dehydrogenase: tyrC (CROST_014420).
- Isocitrate <=> 2-Oxoglutarate. Isocitrate + NAD+ <=> 2-Oxoglutarate + CO2 + NADH + H+ (R00709, EC 1.1.1.41). Catalysed by isocitrate dehydrogenase (NAD+): icd (CROST_015160).
- (S)-Malate <=> Fumarate. (S)-Malate <=> Fumarate + H2O (R01082, EC 4.2.1.2). Catalysed by fumarate hydratase subunit alpha: CROST_016820, ttdA (CROST_039490); fumarate hydratase subunit beta: fumB (CROST_039480).
- D-Glucose 1-phosphate <=> alpha-D-Glucose 6-phosphate (R00959, EC 5.4.2.2). Catalysed by phosphoglucomutase: pgcA (CROST_029660).
- alpha-D-Glucose 6-phosphate <=> beta-D-Glucose 6-phosphate (R02739, EC 5.3.1.9). Catalysed by glucose-6-phosphate isomerase: pgi (CROST_034570).
- alpha-D-Glucose 6-phosphate <=> beta-D-Fructose 6-phosphate (R02740, EC 5.3.1.9). Catalysed by glucose-6-phosphate isomerase: pgi.
- alpha-D-Glucose 6-phosphate <=> D-Fructose 6-phosphate (R13199, EC 5.3.1.9). Catalysed by glucose-6-phosphate isomerase: pgi.
- D-Glucose 1-phosphate <=> D-Glucose 6-phosphate (R08639, EC 5.4.2.2). Catalysed by phosphoglucomutase: pgcA.
- D-Glucose 6-phosphate <=> D-Glucose. ATP + D-Glucose <=> ADP + D-Glucose 6-phosphate (R00299, EC 2.7.1.2). Catalysed by glucokinase: glcK (CROST_033480).
- D-Glucose 6-phosphate <=> D-Fructose 6-phosphate (R00771, EC 5.3.1.9). Catalysed by glucose-6-phosphate isomerase: pgi.
- Starch <=> D-Glucose 1-phosphate. Starch + Orthophosphate <=> Amylose + D-Glucose 1-phosphate (R02111, EC 2.4.1.1). Catalysed by glycogen phosphorylase: glgP_1 (CROST_014030), glgP_2 (CROST_021340); pullulanase: amyX (CROST_034560).
- Starch <=> Maltose + Dextrin. Starch <=> Dextrin + Maltose (R02112, EC 3.2.1.1). Catalysed by alpha-amylase: CROST_003850.
- Maltodextrin <=> Maltose. Maltodextrin + H2O <=> Maltose (R11262, EC 3.2.1.1). Catalysed by alpha-amylase: CROST_003850.
- L-Homoserine <=> O-Succinyl-L-homoserine. Succinyl-CoA + L-Homoserine <=> CoA + O-Succinyl-L-homoserine (R01777, EC 2.3.1.46). Catalysed by homoserine O-succinyltransferase/O-acetyltransferase: metAA (CROST_024210).
- O-Succinyl-L-homoserine <=> Succinate + L-Cystathionine. O-Succinyl-L-homoserine + L-Cysteine <=> L-Cystathionine + Succinate (R03260, EC 2.5.1.48). Catalysed by cystathionine gamma-synthase: mccB_1 (CROST_006800).
- Succinate <=> Fumarate. Quinone + Succinate <=> Hydroquinone + Fumarate (R02164, EC 1.3.5.1). Catalysed by succinate dehydrogenase flavoprotein subunit: frdA (CROST_012530); succinate dehydrogenase iron-sulfur subunit: frdB (CROST_012520).
- L-Threonine <=> Glycine. L-Threonine <=> Glycine + Acetaldehyde (R00751, EC 4.1.2.48). Catalysed by threonine aldolase: ltaE (CROST_043300).
- Aminofructose 6-phosphate <=> Iminoerythrose 4-phosphate. Aminofructose 6-phosphate + D-Ribose 5-phosphate <=> Iminoerythrose 4-phosphate + Sedoheptulose 7-phosphate (R06590, EC 2.2.1.1). Catalysed by transketolase: aptA_1, aptB_1, tkt_1, tkt_2, aptA_2, aptB_2.
- AMP <=> ADP. ATP + AMP <=> 2 ADP (R00127, EC 2.7.4.3). Catalysed by adenylate kinase: adk (CROST_039740).
- IMP <=> 1-(5'-Phosphoribosyl)-5-formamido-4-imidazolecarboxamide. IMP + H2O <=> 1-(5'-Phosphoribosyl)-5-formamido-4-imidazolecarboxamide (R01127, EC 3.5.4.10). Catalysed by phosphoribosylaminoimidazolecarboxamide formyltransferase / IMP cyclohydrolase: purH_1 (CROST_019660), purH_2 (CROST_030880).
- IMP <=> Xanthosine 5'-phosphate. IMP + NAD+ + H2O <=> Xanthosine 5'-phosphate + NADH + H+ (R01130, EC 1.1.1.205). Catalysed by IMP dehydrogenase: guaB (CROST_034890).
- Xanthosine 5'-phosphate <=> Xanthine. Xanthosine 5'-phosphate + Diphosphate <=> Xanthine + 5-Phospho-alpha-D-ribose 1-diphosphate (R02142, EC 2.4.2.22, 2.4.2.8). Catalysed by hypoxanthine phosphoribosyltransferase: hpt (CROST_040820); xanthine phosphoribosyltransferase: xpt (CROST_014190).
- Xanthosine 5'-phosphate <=> Xanthosine. Xanthosine 5'-phosphate + H2O <=> Xanthosine + Orthophosphate (R02719, EC 3.1.3.5). Catalysed by 2',3'-cyclic-nucleotide 2'-phosphodiesterase / 3'-nucleotidase / 5'-nucleotidase: yfkN (CROST_006310).
- Xanthosine <=> Xanthine. Xanthosine + Orthophosphate <=> Xanthine + alpha-D-Ribose 1-phosphate (R02297, EC 2.4.2.1). Catalysed by purine-nucleoside phosphorylase: punA (CROST_025040).
- L-Asparagine <=> L-Aspartate. L-Asparagine + H2O <=> L-Aspartate + Ammonia (R00485, EC 3.5.1.1). Catalysed by L-asparaginase: ansA (CROST_022910).
- Sulfate <=> Adenylyl sulfate. ATP + Sulfate <=> Diphosphate + Adenylyl sulfate (R00529, EC 2.7.7.4). Catalysed by sulfate adenylyltransferase subunit 1: cysNC (CROST_003080); sulfate adenylyltransferase subunit 2: cysD (CROST_003070).
- L-Asparagine <=> L-Aspartate. ATP + L-Aspartate + L-Glutamine + H2O <=> AMP + Diphosphate + L-Asparagine + L-Glutamate (R00578, EC 6.3.5.4). Catalysed by asparagine synthase (glutamine-hydrolysing): asnO_2 (CROST_019870).
- (S)-Lactate <=> Pyruvate. (S)-Lactate + NAD+ <=> Pyruvate + NADH + H+ (R00703, EC 1.1.1.27). Catalysed by L-lactate dehydrogenase: ldh_1 (CROST_005470), ldh_2 (CROST_044520).
- Ethanol <=> Acetaldehyde. Ethanol + NAD+ <=> Acetaldehyde + NADH + H+ (R00754, EC 1.1.1.1). Catalysed by S-(hydroxymethyl)glutathione dehydrogenase / alcohol dehydrogenase: adh_2 (CROST_043090); acetaldehyde dehydrogenase / alcohol dehydrogenase: adhE_1 (CROST_023560), adhE_2 (CROST_046760).
- 5-Phosphoribosylamine <=> 5-Phospho-alpha-D-ribose 1-diphosphate. 5-Phosphoribosylamine + Diphosphate + L-Glutamate <=> L-Glutamine + 5-Phospho-alpha-D-ribose 1-diphosphate + H2O (R01072, EC 2.4.2.14). Catalysed by amidophosphoribosyltransferase: purF (CROST_019630).
- L-Leucine <=> 4-Methyl-2-oxopentanoate. L-Leucine + 2-Oxoglutarate <=> 4-Methyl-2-oxopentanoate + L-Glutamate (R01090, EC 2.6.1.42). Catalysed by branched-chain amino acid aminotransferase: ilvE, dat_2.
- Butanoyl-CoA <=> Crotonoyl-CoA. Butanoyl-CoA + FAD <=> FADH2 + Crotonoyl-CoA (R01175, EC 1.3.8.1). Catalysed by butyryl-CoA dehydrogenase: bcd_1 (CROST_034810), bcd_2 (CROST_034990).
- alpha-D-Glucose <=> beta-D-Glucose (R01602, EC 5.1.3.3). Catalysed by aldose 1-epimerase: galM (CROST_011640), CROST_019120, mro (CROST_038360).
- beta-D-Glucose <=> beta-D-Glucose 6-phosphate. ATP + beta-D-Glucose <=> ADP + beta-D-Glucose 6-phosphate (R01600, EC 2.7.1.2). Catalysed by glucokinase: glcK.
- Apo-[acyl-carrier protein] <=> Acyl-carrier protein. CoA + Apo-[acyl-carrier protein] <=> Adenosine 3',5'-bisphosphate + Acyl-carrier protein (R01625, EC 2.7.8.7). Catalysed by holo-[acyl-carrier protein] synthase: acpS (CROST_008520).
- alpha-D-Glucose <=> alpha-D-Glucose 6-phosphate. ATP + alpha-D-Glucose <=> ADP + alpha-D-Glucose 6-phosphate (R01786, EC 2.7.1.2). Catalysed by glucokinase: glcK.
- N-Acetylornithine <=> N-Acetyl-L-glutamate 5-semialdehyde. N-Acetylornithine + 2-Oxoglutarate <=> N-Acetyl-L-glutamate 5-semialdehyde + L-Glutamate (R02283, EC 2.6.1.11). Catalysed by acetylornithine/N-succinyldiaminopimelate aminotransferase: argD (CROST_030200).
- Prunasin <=> Mandelonitrile. Prunasin + H2O <=> Mandelonitrile + D-Glucose (R02558, EC 3.2.1.21). Catalysed by beta-glucosidase: bglB; beta-glucosidase: bglA_1, bglA_2.
- Prunasin <=> Amygdalin. Prunasin + D-Glucose <=> Amygdalin + H2O (R02985, EC 3.2.1.21). Catalysed by beta-glucosidase: bglB; beta-glucosidase: bglA_1, bglA_2.
- (S)-3-Hydroxybutanoyl-CoA <=> Crotonoyl-CoA. (S)-3-Hydroxybutanoyl-CoA <=> Crotonoyl-CoA + H2O (R03026, EC 4.2.1.150). Catalysed by short-chain-enoyl-CoA hydratase: crt_1 (CROST_035000), crt_2 (CROST_038800).
- (S)-2-Methylbutanoyl-CoA <=> 2-Methylbut-2-enoyl-CoA. (S)-2-Methylbutanoyl-CoA + Acceptor <=> 2-Methylbut-2-enoyl-CoA + Reduced acceptor (R03172, EC 1.3.8.1). Catalysed by butyryl-CoA dehydrogenase: bcd_1, bcd_2.
- 5-Phosphoribosylamine <=> 5'-Phosphoribosylglycinamide. ATP + 5-Phosphoribosylamine + Glycine <=> ADP + Orthophosphate + 5'-Phosphoribosylglycinamide (R04144, EC 6.3.4.13). Catalysed by phosphoribosylamine---glycine ligase: purD (CROST_019670).
- 5'-Phosphoribosylglycinamide <=> 5'-Phosphoribosyl-N-formylglycinamide. 10-Formyltetrahydrofolate + 5'-Phosphoribosylglycinamide <=> Tetrahydrofolate + 5'-Phosphoribosyl-N-formylglycinamide (R04325, EC 2.1.2.2). Catalysed by phosphoribosylglycinamide formyltransferase 1: purN (CROST_019650).
- 5'-Phosphoribosyl-N-formylglycinamide <=> 2-(Formamido)-N1-(5'-phosphoribosyl)acetamidine. ATP + 5'-Phosphoribosyl-N-formylglycinamide + L-Glutamine + H2O <=> ADP + Orthophosphate + 2-(Formamido)-N1-(5'-phosphoribosyl)acetamidine + L-Glutamate (R04463, EC 6.3.5.3). Catalysed by phosphoribosylformylglycinamidine synthase: purL (CROST_026000).
- 2-(Formamido)-N1-(5'-phosphoribosyl)acetamidine <=> Aminoimidazole ribotide. ATP + 2-(Formamido)-N1-(5'-phosphoribosyl)acetamidine <=> ADP + Orthophosphate + Aminoimidazole ribotide (R04208, EC 6.3.3.1). Catalysed by phosphoribosylformylglycinamidine cyclo-ligase: purM (CROST_019640).
- 5-Carboxyamino-1-(5-phospho-D-ribosyl)imidazole <=> 1-(5-Phospho-D-ribosyl)-5-amino-4-imidazolecarboxylate (R07405, EC 5.4.99.18). Catalysed by 5-(carboxyamino)imidazole ribonucleotide mutase: purE (CROST_019610).
- 1-(5-Phospho-D-ribosyl)-5-amino-4-imidazolecarboxylate <=> 1-(5'-Phosphoribosyl)-5-amino-4-(N-succinocarboxamide)-imidazole. ATP + 1-(5-Phospho-D-ribosyl)-5-amino-4-imidazolecarboxylate + L-Aspartate <=> ADP + Orthophosphate + 1-(5'-Phosphoribosyl)-5-amino-4-(N-succinocarboxamide)-imidazole (R04591, EC 6.3.2.6). Catalysed by phosphoribosylaminoimidazole-succinocarboxamide synthase: purC (CROST_019620).
- 1-(5'-Phosphoribosyl)-5-amino-4-(N-succinocarboxamide)-imidazole <=> 1-(5'-Phosphoribosyl)-5-amino-4-imidazolecarboxamide. 1-(5'-Phosphoribosyl)-5-amino-4-(N-succinocarboxamide)-imidazole <=> Fumarate + 1-(5'-Phosphoribosyl)-5-amino-4-imidazolecarboxamide (R04559, EC 4.3.2.2). Catalysed by adenylosuccinate lyase: purB (CROST_024170).
- 1-(5'-Phosphoribosyl)-5-amino-4-imidazolecarboxamide <=> 1-(5'-Phosphoribosyl)-5-formamido-4-imidazolecarboxamide. 10-Formyltetrahydrofolate + 1-(5'-Phosphoribosyl)-5-amino-4-imidazolecarboxamide <=> Tetrahydrofolate + 1-(5'-Phosphoribosyl)-5-formamido-4-imidazolecarboxamide (R04560, EC 2.1.2.3). Catalysed by phosphoribosylaminoimidazolecarboxamide formyltransferase / IMP cyclohydrolase: purH_1, purH_2.
- N6-Acetyl-LL-2,6-diaminoheptanedioate <=> N-Acetyl-L-2-amino-6-oxopimelate. N6-Acetyl-LL-2,6-diaminoheptanedioate + 2-Oxoglutarate <=> N-Acetyl-L-2-amino-6-oxopimelate + L-Glutamate (R04467, EC 2.6.1.-). Catalysed by aminotransferase: dapX_1 (CROST_006630).
- Links Sinigrin and Sinigrin-6-phosphate. Sinigrin + Protein N(pi)-phospho-L-histidine <=> Sinigrin-6-phosphate + Protein histidine (R13791, EC 2.7.1.-). Catalysed by beta-glucoside PTS system EIICBA component: bglF_1 (CROST_012620), bglF_2 (CROST_017620), bglF_3 (CROST_028660).
- UDP-glucose <=> D-Glucose 1-phosphate. UTP + D-Glucose 1-phosphate <=> Diphosphate + UDP-glucose (R00289, EC 2.7.7.9). Catalysed by UTP--glucose-1-phosphate uridylyltransferase: gtaB_1 (CROST_019800), gtaB_2 (CROST_029640).
- D-Fructose <=> D-Fructose 6-phosphate. ATP + D-Fructose <=> ADP + D-Fructose 6-phosphate (R00760, EC 2.7.1.4). Catalysed by fructokinase: scrK (CROST_007620), gmuE (CROST_027220).
- Sucrose <=> D-Fructose. Sucrose + H2O <=> D-Fructose + D-Glucose (R00801, EC 3.2.1.26). Catalysed by beta-fructofuranosidase: scrB (CROST_007630).
- Sinigrin-6-phosphate + H2O <=> Allyl isothiocyanate + Sulfate + D-Glucose 6-phosphate (R13792, EC 3.2.1.86). Catalysed by 6-phospho-beta-glucosidase: bglC_1 (CROST_006750), bglH_1 (CROST_012630), bglC_2 (CROST_017700), bglH_2 (CROST_028650), bglH_3 (CROST_028680), gmuD_1 (CROST_031110), gmuD_2 (CROST_045350), bglC_3 (CROST_045420).

[Other genes on the map]
- plsX (CROST_023230): Phosphate acyltransferase [K03621; EC 2.3.1.274]
- CROST_029540: hypothetical protein [K23989; EC 3.2.1.96]

[Modules complete in this genome]
- Lysine biosynthesis, DAP aminotransferase pathway, aspartate => lysine (M00527)
- Valine/isoleucine biosynthesis, pyruvate => valine / 2-oxobutanoate => isoleucine (M00019)
- Cysteine biosynthesis, serine => cysteine (M00021)
- Tryptophan biosynthesis, chorismate => tryptophan (M00023)
- Histidine biosynthesis, PRPP => histidine (M00026)
- Pantothenate biosynthesis, valine/L-aspartate => pantothenate (M00119)
- Threonine biosynthesis, aspartate => homoserine => threonine (M00018)
- Leucine biosynthesis, 2-oxoisovalerate => 2-oxoisocaproate (M00432)
- Heme biosynthesis, archaea, siroheme => heme (M00847)
- dTDP-L-Rha biosynthesis, Glc-1P => dTDP-L-Rha (M00793)

[Related pathways]
- Glycolysis / Gluconeogenesis; Citrate cycle (TCA cycle); Pentose phosphate pathway; Ascorbate and aldarate metabolism; Mycolic acid biosynthesis; Ubiquinone and other terpenoid-quinone biosynthesis; Arginine biosynthesis; Purine metabolism; Alanine, aspartate and glutamate metabolism; Glycine, serine and threonine metabolism; Monobactam biosynthesis; Cysteine and methionine metabolism; Valine, leucine and isoleucine degradation; Valine, leucine and isoleucine biosynthesis; Lysine biosynthesis; Carbapenem biosynthesis; Prodigiosin biosynthesis; Histidine metabolism; Phenylalanine, tyrosine and tryptophan biosynthesis; Novobiocin biosynthesis; Cyanoamino acid metabolism; Starch and sucrose metabolism; Streptomycin biosynthesis; Polyketide sugar unit biosynthesis; Acarbose and validamycin biosynthesis; Glycerophospholipid metabolism; Glyoxylate and dicarboxylate metabolism; Butanoate metabolism; Riboflavin metabolism; Pantothenate and CoA biosynthesis; Porphyrin metabolism; Terpenoid backbone biosynthesis; Biosynthesis of various plant secondary metabolites
